One subsystem of blankName (saracardoso/Metabolic_Models), a genome-scale metabolic model of Homo sapiens: 28 reactions and 10 genes.

1. MAR02117, EC 1.14.13.-
   H+ + NADPH + O2 + vitamin D3 -> calcidiol + H2O + NADP+  (mitochondria)
   Genes: CYP2E1 or CYP27A1
   Evidence: PMID 7937829 Closed in the default model.

2. MAR02138, EC 1.14.13.126
   calcidiol + H+ + NADPH + O2 -> (24R)-24,25-dihydroxycalciol + H2O + NADP+  (mitochondria)
   Genes: CYP24A1
   Evidence: PMID 12466393, 12485911

3. MAR02140, EC 1.14.13.126
   (24R)-24,25-dihydroxycalciol + H+ + NADH + O2 -> calcitetrol + H2O + NAD+  (mitochondria)
   Genes: CYP24A1

4. MAR02143, EC 1.14.13.-
   calcitetrol + H+ + NADPH + O2 -> 24-oxo-1alpha,25-dihydroxyvitamin D3 + 2 H2O + NADP+  (mitochondria)
   Genes: COQ6 or CYP2E1 or CYP4V2

5. MAR02145, EC 1.14.13.-
   24-oxo-1alpha,25-dihydroxyvitamin D3 + H+ + NADPH + O2 -> 24-oxo-1alpha,23,25-trihydroxyvitamin D3 + H2O + NADP+  (mitochondria)
   Genes: COQ6 or CYP2E1 or CYP4V2
   Evidence: PMID 11012668

6. MAR08006
   (24R)-24,25-dihydroxycalciol + H+ + NADPH + O2 -> calcitetrol + H2O + NADP+  (mitochondria) Closed in the default model.

7. RE1309M, EC 3.4.24.16
   (24R)-24,25-dihydroxycalciol + H+ + NADH + O2 -> 23S,25,26-trihydroxyvitamin D3 + H2O + NAD+  (mitochondria)
   Genes: CYP24A1
   Evidence: PMID 11012668

8. MAR02134, EC 1.14.13.-
   23S,25,26-trihydroxyvitamin D3 + O2 -> 25-hydroxyvitamin D3-26,23-lactol + H2O2  (mitochondria)
   Genes: COQ6 or CYP2E1 or CYP4V2
   Evidence: PMID 11012668

9. MAR02136, EC 1.14.13.-
   25-hydroxyvitamin D3-26,23-lactol + O2 -> 25-hydroxyvitamin D3-26,23-lactone + H2O2  (mitochondria)
   Genes: COQ6 or CYP2E1 or CYP4V2
   Evidence: PMID 11012668

10. MAR08008
   calcidiol + H+ + NADPH + O2 -> calcitriol + H2O + NADP+  (mitochondria)
   Genes: LRP2 and CUBN and CYP27B1 and GC Closed in the default model.

11. MAR02130, EC 1.14.13.-
   23s,25-dihydroxyvitamin D3 + H2O + NADP+ -> calcidiol + H+ + NADPH + O2  (mitochondria)
   Genes: COQ6 or CYP2E1 or CYP4V2
   Evidence: PMID 11012668 Closed in the default model.

12. MAR02132, EC 1.14.13.-
   23s,25-dihydroxyvitamin D3 + H+ + NADH + O2 -> 23S,25,26-trihydroxyvitamin D3 + H2O + NAD+  (mitochondria)
   Genes: COQ6 or CYP2E1 or CYP4V2
   Evidence: PMID 11012668 Closed in the default model.

13. MAR07996, EC 1.14.13.15
   H+ + NADPH + O2 + vitamin D2 -> 25-hydroxyvitamin D2 + H2O + NADP+  (mitochondria)
   Genes: CYP27A1

14. MAR07999, EC 1.14.13.126
   25-hydroxyvitamin D2 + H+ + NADPH + O2 -> 24R,25-dihyoxyvitamin D2 + H2O + NADP+  (mitochondria)
   Genes: CYP24A1 Closed in the default model.

15. MAR08004
   25-hydroxyvitamin D2 + H+ + NADPH + O2 -> 1-alpha,25-dihydroxyvitamin D2 + H2O + NADP+  (mitochondria)
   Genes: LRP2 and CUBN and CYP27B1 and GC

16. MAR08011
   previtamin D3 -> provitamin D3  (cytosol) Closed in the default model.

17. MAR02114
   provitamin D3 -> vitamin D3  (cytosol)

18. MAR02115, EC 1.14.13.159
   H+ + NADPH + O2 + vitamin D3 -> calcidiol + H2O + NADP+  (cytosol)
   Genes: CYP2R1
   Evidence: PMID 15465040, 7937829

19. MAR02118, EC 1.14.13.13
   calcidiol + H+ + NADPH + O2 -> calcitriol + H2O + NADP+  (cytosol)
   Genes: LRP2 and CUBN and CYP27B1 and GC
   Evidence: PMID 11856765, 12855575

20. MAR02129, EC 1.14.13.-
   calcidiol + H+ + NADPH + O2 -> 23s,25-dihydroxyvitamin D3 + H2O + NADP+  (cytosol)
   Genes: COQ6 or CYP2E1 or CYP4V2
   Evidence: PMID 11012668

21. MAR02131, EC 1.14.13.-
   23s,25-dihydroxyvitamin D3 + H+ + NADH + O2 -> 23S,25,26-trihydroxyvitamin D3 + H2O + NAD+  (cytosol)
   Genes: COQ6 or CYP2E1 or CYP4V2
   Evidence: PMID 11012668

22. MAR02133, EC 1.14.13.-
   23S,25,26-trihydroxyvitamin D3 + O2 -> 25-hydroxyvitamin D3-26,23-lactol + H2O2  (cytosol)
   Genes: COQ6 or CYP2E1 or CYP4V2
   Evidence: PMID 11012668

23. MAR02135, EC 1.14.13.-
   25-hydroxyvitamin D3-26,23-lactol + O2 -> 25-hydroxyvitamin D3-26,23-lactone + H2O2  (cytosol)
   Genes: COQ6 or CYP2E1 or CYP4V2
   Evidence: PMID 11012668

24. MAR02137, EC 1.14.13.126
   calcidiol + H+ + NADPH + O2 -> (24R)-24,25-dihydroxycalciol + H2O + NADP+  (cytosol)
   Genes: CYP24A1
   Evidence: PMID 12466393, 12485911

25. MAR02139, EC 1.14.13.126
   (24R)-24,25-dihydroxycalciol + H+ + NADH + O2 -> calcitetrol + H2O + NAD+  (cytosol)
   Genes: CYP24A1

26. MAR02142, EC 1.14.13.-
   calcitetrol + H+ + NADPH + O2 -> 24-oxo-1alpha,25-dihydroxyvitamin D3 + 2 H2O + NADP+  (cytosol)
   Genes: COQ6 or CYP2E1 or CYP4V2

27. MAR02144, EC 1.14.13.-
   24-oxo-1alpha,25-dihydroxyvitamin D3 + H+ + NADPH + O2 -> 24-oxo-1alpha,23,25-trihydroxyvitamin D3 + H2O + NADP+  (cytosol)
   Genes: COQ6 or CYP2E1 or CYP4V2
   Evidence: PMID 11012668

28. MAR08014
   previtamin D3 -> vitamin D3  (cytosol) Closed in the default model.

Genes: CYP2R1, CYP2E1, CYP27A1, LRP2, CUBN, CYP27B1, GC, COQ6, CYP4V2, CYP24A1

Subsystem: Vitamin D metabolism